TBhypo3838_SEED_model (celawson87/reverseEcology): Cysteine and methionine metabolism
Organism: an organism or community that the file does not name
8 reactions and 6 genes.
The model file names no subsystems; reactions are grouped by the subsystem or pathway that their identifiers have in BiGG, VMH, KEGG or MetaCyc, so a group may be only a fragment of its pathway.

- L-Serine + Acetyl-CoA → CoA + O-Acetyl-L-serine in the cytosol_0. serine O-acetyltransferase (EC 2.3.1.30), encoded by TBhypo3838_CDS_297.
- H2S + O-Acetyl-L-serine → H+ + L-Cysteine + Acetate in the cytosol_0. O3-Acetyl-L-serine acetate-lyase (adding hydrogen sulfide) (EC 2.5.1.47), encoded by TBhypo3838_CDS_298.
- L-Homoserine + Acetyl-CoA → O-Acetyl-L-homoserine + CoA in the cytosol_0. Acetyl-CoA:L-homoserine O-acetyltransferase (EC 2.3.1.31), encoded by TBhypo3838_CDS_400.
- O-Acetyl-L-homoserine + H2S2O3 + trdrd → trdox + Homocysteine + Sulfite + Acetate in the cytosol_0. O-Acetyl-L-homoserine acetate-lyase (adding methanethiol) (EC 2.5.1.49), encoded by TBhypo3838_CDS_399.
- 5-Methyltetrahydrofolate + Homocysteine ⇌ L-Methionine + Tetrahydrofolate in the cytosol_0. 5-Methyltetrahydrofolate:L-homocysteine S-methyltransferase (EC 2.1.1.14), encoded by TBhypo3838_CDS_232.
- H2O + S-Adenosyl-homocysteine ⇌ Adenosine + Homocysteine in the cytosol_0. S-Adenosyl-L-homocysteine hydrolase (EC 3.3.1.1), encoded by TBhypo3838_CDS_379.
- O-Acetyl-L-homoserine + H2S → H+ + Homocysteine + Acetate in the cytosol_0. O-Acetyl-L-homoserine acetate-lyase (adding methanethiol) (EC 4.2.99.10), encoded by TBhypo3838_CDS_399.
- H2S + O-Succinyl-L-homoserine → H+ + Succinate + Homocysteine in the cytosol_0. O-Succinyl-L-homoserine succinate-lyase (adding cysteine) (EC 2.5.1.48), encoded by TBhypo3838_CDS_399.

Genes: TBhypo3838_CDS_399, TBhypo3838_CDS_298, TBhypo3838_CDS_232, TBhypo3838_CDS_297, TBhypo3838_CDS_400, TBhypo3838_CDS_379